One subsystem of 1249650.3 (emmamglass/PATHGENN), a genome-scale metabolic model of Ehrlichia chaffeensis str. West Paces: 4 reactions and 3 genes.
The model file names no subsystems; reactions are grouped by the subsystem or pathway that their identifiers have in BiGG, VMH, KEGG or MetaCyc, so a group may be only a fragment of its pathway.
The model names genes by KEGG entries, such as ech:ECH_0175. These are probably homologs, not this organism's own genes.

reaction | equation | compartment | EC | gene rule | PMID
Glyoxalase Ii | (R)-S-Lactoylglutathione + H2O <-> D-Lactate + GSH + H+ | cytosol | 3.1.2.6 | haxi:HAALTHF_35130n | -
Malate Dehydrogenase (Oxaloacetate Decarboxylating) (Nadp+) | NADP + L-Malate <-> NADPH + CO2 + Pyruvate | cytosol | 1.1.1.40 | ech:ECH_0175 | -
Ppdk | ATP + Phosphate + Pyruvate -> PPi + AMP + Phosphoenolpyruvate + 2 H+ | cytosol | 2.7.9.1 | echa:ECHHL_0280 | -
Diphosphate:Oxaloacetate Carboxy-Lyase (Transphosphorylating;Phosphoenolpyruvate-Forming) | PPi + Oxaloacetate -> Phosphate + CO2 + Phosphoenolpyruvate | cytosol | 4.1.1.38 | - | -

Genes: echa:ECHHL_0280, haxi:HAALTHF_35130n, ech:ECH_0175

Subsystem: Pyruvate metabolism